One subsystem of Path2Models BMID000000142364, a genome-scale metabolic model of Helicobacter pylori SNT49: 16 reactions and 10 genes.
The model assigns no subsystems; reactions are grouped by the KEGG pathway of their KEGG reaction, so a group may be only a fragment of its pathway. Arrows are two-way because the pipeline did not curate directions.

1. Biotinyl-5'-AMP:apo-[carboxylase] ligase (AMP-forming), EC 6.3.4.10, 6.3.4.11, 6.3.4.15, 6.3.4.9
   H(+) + AMP + Holo-[carboxylase] <-> biotinyl-5'-AMP + Apo-[carboxylase]  (intracellular)
   Genes: HPSNT_05670

2. biotin:CoA ligase (AMP-forming), EC 6.2.1.11, 6.3.4.10, 6.3.4.11, 6.3.4.15, 6.3.4.9
   H(+) + ATP + biotin <-> diphosphate(3-) + biotinyl-5'-AMP  (intracellular)
   Genes: HPSNT_05670

3. 7,8-Diaminononanoate:carbon-dioxide cyclo-ligase, EC 6.3.3.3
   3 H(+) + dethiobiotin(1-) + ADP + phosphate <-> 7,8-diaminononanoate cation + CO(2) + ATP  (intracellular)
   Genes: HPSNT_00130

4. 6-Carboxyhexanoyl-CoA:L-alanine C-carboxyhexanoyltransferase (decarboxylating), EC 2.3.1.47
   H(+) + L-alanine zwitterion + pimeloyl-CoA(5-) <-> 8-amino-7-oxononanoic acid zwitterion + CoA + CO(2)  (intracellular)
   Genes: HPSNT_03075

5. S-Adenosyl-L-methionine:8-amino-7-oxononanoate aminotransferase, EC 2.6.1.62
   8-amino-7-oxononanoic acid zwitterion + S-adenosyl-L-methionine <-> 7,8-diaminononanoate cation + S-adenosyl-4-methylthio-2-oxobutanoate  (intracellular)
   Genes: HPSNT_05035

6. RXN-11484.c, EC 2.3.1.47
   8-amino-7-oxononanoic acid zwitterion + CO(2) + holo-[acyl-carrier protein] <-> Pimelyl-[acyl-carrier protein] + L-alanine zwitterion  (intracellular)
   Genes: HPSNT_03075

7. glutaryl-[acp]-methyl-ester:malonyl-[acyl-carrier protein] C-acyltransferase (decarboxylating), EC 2.3.1.179, 2.3.1.41
   CO(2) + holo-[acyl-carrier protein] + 3-Ketopimeloyl-[acp] methyl ester <-> carboxyacetyl-[acyl-carrier protein] + Glutaryl-[acp] methyl ester  (intracellular)
   Genes: HPSNT_02875

8. glutaryl-[acp]-methyl-ester:NADP+ oxidoreductase, EC 1.3.1.10
   H(+) + NADPH + Enoylglutaryl-[acp] methyl ester <-> NADP(+) + Glutaryl-[acp] methyl ester  (intracellular)
   Genes: HPSNT_01155

9. 3-hydroxyglutaryl-[acp]-methyl-ester:NADP+ oxidoreductase, EC 1.1.1.100
   H(+) + NADPH + 3-Ketoglutaryl-[acp] methyl ester <-> NADP(+) + 3-Hydroxyglutaryl-[acp] methyl ester  (intracellular)
   Genes: HPSNT_02885

10. 3-hydroxyglutaryl-[acp]-methyl-ester hydro-lyase, EC 4.2.1.59
   H2O + Enoylglutaryl-[acp] methyl ester <-> 3-Hydroxyglutaryl-[acp] methyl ester  (intracellular)
   Genes: HPSNT_06870

11. 3-hydroxypimeloyl-[acp]-methyl-ester:NADP+ oxidoreductase, EC 1.1.1.100
   H(+) + NADPH + 3-Ketopimeloyl-[acp] methyl ester <-> NADP(+) + 3-Hydroxypimeloyl-[acp] methyl ester  (intracellular)
   Genes: HPSNT_02885

12. 3-hydroxypimeloyl-[acp]-methyl-ester hydro-lyase, EC 4.2.1.59
   H2O + Enoylpimeloyl-[acp] methyl ester <-> 3-Hydroxypimeloyl-[acp] methyl ester  (intracellular)
   Genes: HPSNT_06870

13. pimelyl-[acyl-carrier protein]-methyl-ester:NADP+ oxidoreductase, EC 1.3.1.10
   H(+) + NADPH + Enoylpimeloyl-[acp] methyl ester <-> Pimelyl-[acyl-carrier protein] methyl ester + NADP(+)  (intracellular)
   Genes: HPSNT_01155

14. S-adenosyl-L-methionine:malonyl-CoA O-methyltransferase, EC 2.1.1.197
   H(+) + S-adenosyl-L-homocysteine + Malonyl-[acp] methyl ester <-> S-adenosyl-L-methionine + carboxyacetyl-[acyl-carrier protein]  (intracellular)
   Genes: HPSNT_06300

15. dethiobiotin:sulfur sulfurtransferase, EC 2.8.1.6
   2 H(+) + dethiobiotin(1-) + 2 S-adenosyl-L-methionine + 2 e(-) + a sulfur acceptor <-> biotin + 2 5'-deoxyadenosine + 2 L-methionine zwitterion  (intracellular)
   Genes: HPSNT_06920

16. malonyl-[acyl-carrier protein]-methyl-ester:malonyl-[acyl-carrier protein] C-acyltransferase, EC 2.3.1.179, 2.3.1.41
   CO(2) + holo-[acyl-carrier protein] + 3-Ketoglutaryl-[acp] methyl ester <-> carboxyacetyl-[acyl-carrier protein] + Malonyl-[acp] methyl ester  (intracellular)
   Genes: HPSNT_02875

Subsystem: Biotin metabolism